Phenylpropanoid biosynthesis in Escherichia coli 900105 10e
Subsystem of AGORA2 Escherichia coli 900105 10e, a genome-scale metabolic model of Escherichia coli 900105 10e, version 2.01. It holds 4 reactions and 2 genes.

- Coniferaldehyde + Water + Nicotinamide adenine dinucleotide phosphate <-> Ferulate + 2 proton + Nicotinamide adenine dinucleotide phosphate - reduced in the cytosol. Coniferyl aldehyde:NADP oxidoreductase, encoded by EC900105_RS11080 or WP_000173200.1.
- Coniferaldehyde + Water + Nicotinamide adenine dinucleotide <-> Ferulate + 2 proton + Nicotinamide adenine dinucleotide - reduced in the cytosol. Coniferyl aldehyde:NAD oxidoreductase, encoded by WP_000173200.1 or EC900105_RS11080.
- Water + Nicotinamide adenine dinucleotide phosphate + Sinapaldehyde <-> 2 proton + Nicotinamide adenine dinucleotide phosphate - reduced + Sinapate in the cytosol. sinapoyl aldehyde:NADP oxidoreductase, encoded by WP_000173200.1 or EC900105_RS11080.
- Water + Nicotinamide adenine dinucleotide + Sinapaldehyde <-> 2 proton + Nicotinamide adenine dinucleotide - reduced + Sinapate in the cytosol. sinapoyl aldehyde:NAD oxidoreductase, encoded by EC900105_RS11080 or WP_000173200.1.